AGORA2 Clostridiaceae nov ERR2221146: Pyrimidine synthesis
Organism: Clostridiaceae nov ERR2221146
23 reactions and 21 genes.

1. Carbamoyl-Phosphate Synthase (Glutamine-Hydrolysing) (CBPS), EC 6.3.5.5
   2 ATP + L-glutamine + H2O + Bicarbonate → 2 ADP + Carbamoyl phosphate + L-glutamate + 2 H+ + phosphate  (cytosol)
   Genes: ERR2221146.contigs.RAST.CDS.293 and ERR2221146.contigs.RAST.CDS.294

2. aspartate carbamoyltransferase (ASPCT), EC 2.1.3.2
   L-aspartate + Carbamoyl phosphate → N-Carbamoyl-L-aspartate + H+ + phosphate  (cytosol)
   Genes: ERR2221146.contigs.RAST.CDS.4059 or ERR2221146.contigs.RAST.CDS.4058

3. Dihydroorotase (DHORTS), EC 3.5.2.3
   (S)-dihydroorotate + H2O ⇌ N-Carbamoyl-L-aspartate + H+  (cytosol)
   Genes: ERR2221146.contigs.RAST.CDS.4057

4. CTP Synthase (Glutamine) (CTPS2), EC 6.3.4.2
   ATP + L-glutamine + H2O + UTP → ADP + CTP + L-glutamate + 2 H+ + phosphate  (cytosol)
   Genes: ERR2221146.contigs.RAST.CDS.703

5. dihydoorotic acid dehydrogenase (quinone8) (DHORD2), EC 1.3.5.2
   (S)-dihydroorotate + Ubiquinone-8 → Orotate + Ubiquinol-8  (cytosol)
   Genes: (ERR2221146.contigs.RAST.CDS.4055 and ERR2221146.contigs.RAST.CDS.4054) or ERR2221146.contigs.RAST.CDS.2391

6. Orotidine-5-phosphate pyrophosphate phosphoribosyltransferase (OROTPT), EC 2.4.2.10
   Orotate + 5-Phospho-alpha-D-ribose 1-diphosphate → Orotidine 5-phosphate + Diphosphate  (cytosol)
   Genes: ERR2221146.contigs.RAST.CDS.4053

7. Orotidine-5-Phosphate Decarboxylase (OMPDC), EC 4.1.1.23
   H+ + Orotidine 5-phosphate → CO2 + UMP  (cytosol)
   Genes: ERR2221146.contigs.RAST.CDS.4056

8. dihydroorotic acid (menaquinone-8) (DHORD5), EC 1.3.5.2
   (S)-dihydroorotate + Menaquinone 8 → Menaquinol 8 + Orotate  (cytosol)
   Genes: (ERR2221146.contigs.RAST.CDS.4054 and ERR2221146.contigs.RAST.CDS.4055) or ERR2221146.contigs.RAST.CDS.2391

9. Uridine Kinase (ATP:Uridine) (URIK1), EC 2.7.1.213, 2.7.1.48
   ATP + Uridine → ADP + H+ + UMP  (cytosol)
   Genes: ERR2221146.contigs.RAST.CDS.2891 or (ERR2221146.contigs.RAST.CDS.1876 or ERR2221146.contigs.RAST.CDS.788)

10. cytidine kinase (dCTP:Cytidine) (URIK10), EC 2.7.1.48
   Cytidine + dCTP → CMP + dCDP + H+  (cytosol)
   Genes: ERR2221146.contigs.RAST.CDS.2891

11. cytidine kinase (dUTP:Cytidine) (URIK11), EC 2.7.1.48
   Cytidine + dUTP → CMP + dUDP + H+  (cytosol)
   Genes: ERR2221146.contigs.RAST.CDS.2891

12. cytidine kinase (dATP:Cytidine) (URIK12), EC 2.7.1.48
   Cytidine + dATP → CMP + dADP + H+  (cytosol)
   Genes: ERR2221146.contigs.RAST.CDS.2891

13. cytidine kinase (dGTP:Cytidine) (URIK13), EC 2.7.1.48
   Cytidine + dGTP → CMP + dGDP + H+  (cytosol)
   Genes: ERR2221146.contigs.RAST.CDS.2891

14. cytidine kinase (dTTP:Cytidine) (URIK14), EC 2.7.1.48
   Cytidine + dTTP → CMP + dTDP + H+  (cytosol)
   Genes: ERR2221146.contigs.RAST.CDS.2891

15. uridine kinase (GTP:Uridine) (URIK2), EC 2.7.1.48
   GTP + Uridine → GDP + H+ + UMP  (cytosol)
   Genes: ERR2221146.contigs.RAST.CDS.2891 or (ERR2221146.contigs.RAST.CDS.1876 or ERR2221146.contigs.RAST.CDS.788)

16. uridine kinase (ITP:Uridine) (URIK3), EC 2.7.1.48
   ITP(3-) + Uridine → H+ + IDP(3-) + UMP  (cytosol)
   Genes: ERR2221146.contigs.RAST.CDS.2891 or (ERR2221146.contigs.RAST.CDS.788 or ERR2221146.contigs.RAST.CDS.1876)

17. uridine kinase (UTP:Uridine) (URIK4), EC 2.7.1.48
   Uridine + UTP → H+ + UDP + UMP  (cytosol)
   Genes: ERR2221146.contigs.RAST.CDS.2891

18. uridine kinase (dCTP:Uridine) (URIK5), EC 2.7.1.48
   dCTP + Uridine → dCDP + H+ + UMP  (cytosol)
   Genes: ERR2221146.contigs.RAST.CDS.2891

19. uridine kinase (dUTP:Uridine) (URIK6), EC 2.7.1.48
   dUTP + Uridine → dUDP + H+ + UMP  (cytosol)
   Genes: ERR2221146.contigs.RAST.CDS.2891

20. uridine kinase (dATP:Uridine) (URIK7), EC 2.7.1.48
   dATP + Uridine → dADP + H+ + UMP  (cytosol)
   Genes: ERR2221146.contigs.RAST.CDS.2891

21. uridine kinase (dGTP:Uridine) (URIK8), EC 2.7.1.48
   dGTP + Uridine → dGDP + H+ + UMP  (cytosol)
   Genes: ERR2221146.contigs.RAST.CDS.2891

22. uridine kinase (dTTP:Uridine) (URIK9), EC 2.7.1.48
   dTTP + Uridine → dTDP + H+ + UMP  (cytosol)
   Genes: ERR2221146.contigs.RAST.CDS.2891

23. yUMP synthetase (YUMPS), EC 4.2.1.70
   alpha-D-Ribose 5-phosphate + uracil ⇌ H2O + Pseudouridine 5-phosphate  (cytosol)
   Genes: (ERR2221146.contigs.RAST.CDS.245 and ERR2221146.contigs.RAST.CDS.3857) or (ERR2221146.contigs.RAST.CDS.1950 and ERR2221146.contigs.RAST.CDS.3492 and ERR2221146.contigs.RAST.CDS.1452 and (ERR2221146.contigs.RAST.CDS.80 or ERR2221146.contigs.RAST.CDS.2900) and unknown genes

Genes: ERR2221146.contigs.RAST.CDS.4059, ERR2221146.contigs.RAST.CDS.4058, ERR2221146.contigs.RAST.CDS.293, ERR2221146.contigs.RAST.CDS.294, ERR2221146.contigs.RAST.CDS.703, ERR2221146.contigs.RAST.CDS.4055, ERR2221146.contigs.RAST.CDS.4054, ERR2221146.contigs.RAST.CDS.2391, ERR2221146.contigs.RAST.CDS.4057, ERR2221146.contigs.RAST.CDS.4056, ERR2221146.contigs.RAST.CDS.4053, ERR2221146.contigs.RAST.CDS.2891, ERR2221146.contigs.RAST.CDS.1876, ERR2221146.contigs.RAST.CDS.788, ERR2221146.contigs.RAST.CDS.245, ERR2221146.contigs.RAST.CDS.3857, ERR2221146.contigs.RAST.CDS.1950, ERR2221146.contigs.RAST.CDS.3492, ERR2221146.contigs.RAST.CDS.1452, ERR2221146.contigs.RAST.CDS.80, ERR2221146.contigs.RAST.CDS.2900